A KEGG organism pathway
Organism: Bacillus thuringiensis serovar kurstaki YBT-1520 (Prokaryotes > Bacteria > Bacilli > Bacillus)
Derived from the reference map by orthology, which does not show that the pathway is active here.
Only part of this genome's gene assignments is listed here.

Reaction sequence 1 (genes listed for only part of it)
(1) Acetyl-[acyl-carrier protein] + Malonyl-[acyl-carrier protein] => Acetoacetyl-[acp]. Acetyl-[acyl-carrier protein] + Malonyl-[acyl-carrier protein] <=> Acetoacetyl-[acp] + CO2 + Acyl-carrier protein (R04355, EC 2.3.1.179). Catalysed by 3-oxoacyl-[acyl-carrier-protein] synthase II: YBT1520_05495.
(2) Acetoacetyl-[acp] <=> (3R)-3-Hydroxybutanoyl-[acyl-carrier protein]. (3R)-3-Hydroxybutanoyl-[acyl-carrier protein] + NADP+ <=> Acetoacetyl-[acp] + NADPH + H+ (R04533, EC 1.1.1.100). Catalysed by 3-oxoacyl-[acyl-carrier protein] reductase: fabG (YBT1520_20115), fabG (YBT1520_20460).
(3) (3R)-3-Hydroxybutanoyl-[acyl-carrier protein] <=> But-2-enoyl-[acyl-carrier protein]. (3R)-3-Hydroxybutanoyl-[acyl-carrier protein] <=> But-2-enoyl-[acyl-carrier protein] + H2O (R04428, EC 4.2.1.59). Catalysed by 3-hydroxyacyl-[acyl-carrier-protein] dehydratase: fabZ (YBT1520_28125).
(4) But-2-enoyl-[acyl-carrier protein] <=> Butyryl-[acp]. Reaction R04429 or R04430.
(5) Butyryl-[acp] + Malonyl-[acyl-carrier protein] => 3-Oxohexanoyl-[acp]. Butyryl-[acp] + Malonyl-[acyl-carrier protein] <=> 3-Oxohexanoyl-[acp] + CO2 + Acyl-carrier protein (R04952, EC 2.3.1.179). Catalysed by 3-oxoacyl-[acyl-carrier-protein] synthase II: YBT1520_05495.
(6) 3-Oxohexanoyl-[acp] <=> (3R)-3-Hydroxyhexanoyl-[acyl-carrier protein]. (3R)-3-Hydroxyhexanoyl-[acyl-carrier protein] + NADP+ <=> 3-Oxohexanoyl-[acp] + NADPH + H+ (R04953, EC 1.1.1.100). Catalysed by 3-oxoacyl-[acyl-carrier protein] reductase: fabG.
(7) (3R)-3-Hydroxyhexanoyl-[acyl-carrier protein] <=> trans-Hex-2-enoyl-[acp]. (3R)-3-Hydroxyhexanoyl-[acyl-carrier protein] <=> trans-Hex-2-enoyl-[acp] + H2O (R04954, EC 4.2.1.59). Catalysed by 3-hydroxyacyl-[acyl-carrier-protein] dehydratase: fabZ.
(8) trans-Hex-2-enoyl-[acp] <=> Hexanoyl-[acp]. Reaction R04955 or R04956.
(9) Hexanoyl-[acp] + Malonyl-[acyl-carrier protein] => 3-Oxooctanoyl-[acp]. Hexanoyl-[acp] + Malonyl-[acyl-carrier protein] <=> 3-Oxooctanoyl-[acp] + CO2 + Acyl-carrier protein (R04957, EC 2.3.1.179). Catalysed by 3-oxoacyl-[acyl-carrier-protein] synthase II: YBT1520_05495.
(10) 3-Oxooctanoyl-[acp] <=> (3R)-3-Hydroxyoctanoyl-[acyl-carrier protein]. (3R)-3-Hydroxyoctanoyl-[acyl-carrier protein] + NADP+ <=> 3-Oxooctanoyl-[acp] + NADPH + H+ (R04536, EC 1.1.1.100). Catalysed by 3-oxoacyl-[acyl-carrier protein] reductase: fabG.
(11) (3R)-3-Hydroxyoctanoyl-[acyl-carrier protein] <=> trans-Oct-2-enoyl-[acp]. (3R)-3-Hydroxyoctanoyl-[acyl-carrier protein] <=> trans-Oct-2-enoyl-[acp] + H2O (R04537, EC 4.2.1.59). Catalysed by 3-hydroxyacyl-[acyl-carrier-protein] dehydratase: fabZ.
(12) trans-Oct-2-enoyl-[acp] <=> Octanoyl-[acp]. Reaction R04958 or R04959.
(13) Octanoyl-[acp] + Malonyl-[acyl-carrier protein] => 3-Oxodecanoyl-[acp]. Octanoyl-[acp] + Malonyl-[acyl-carrier protein] <=> 3-Oxodecanoyl-[acp] + CO2 + Acyl-carrier protein (R04960, EC 2.3.1.179). Catalysed by 3-oxoacyl-[acyl-carrier-protein] synthase II: YBT1520_05495.
(14) 3-Oxodecanoyl-[acp] <=> (3R)-3-Hydroxydecanoyl-[acyl-carrier protein]. (3R)-3-Hydroxydecanoyl-[acyl-carrier protein] + NADP+ <=> 3-Oxodecanoyl-[acp] + NADPH (R04534, EC 1.1.1.100). Catalysed by 3-oxoacyl-[acyl-carrier protein] reductase: fabG.
(15) (3R)-3-Hydroxydecanoyl-[acyl-carrier protein] <=> trans-Dec-2-enoyl-[acp]. (3R)-3-Hydroxydecanoyl-[acyl-carrier protein] <=> trans-Dec-2-enoyl-[acp] + H2O (R04535, EC 4.2.1.59). Catalysed by 3-hydroxyacyl-[acyl-carrier-protein] dehydratase: fabZ.
(16) trans-Dec-2-enoyl-[acp] <=> Decanoyl-[acp]. Reaction R04961 or R04962.
(17) Decanoyl-[acp] + Malonyl-[acyl-carrier protein] => 3-Oxododecanoyl-[acp]. Decanoyl-[acp] + Malonyl-[acyl-carrier protein] <=> 3-Oxododecanoyl-[acp] + CO2 + Acyl-carrier protein (R04963, EC 2.3.1.179). Catalysed by 3-oxoacyl-[acyl-carrier-protein] synthase II: YBT1520_05495.
(18) 3-Oxododecanoyl-[acp] <=> (3R)-3-Hydroxydodecanoyl-[acyl-carrier protein]. (3R)-3-Hydroxydodecanoyl-[acyl-carrier protein] + NADP+ <=> 3-Oxododecanoyl-[acp] + NADPH + H+ (R04964, EC 1.1.1.100). Catalysed by 3-oxoacyl-[acyl-carrier protein] reductase: fabG.
(19) (3R)-3-Hydroxydodecanoyl-[acyl-carrier protein] <=> trans-Dodec-2-enoyl-[acp]. (3R)-3-Hydroxydodecanoyl-[acyl-carrier protein] <=> trans-Dodec-2-enoyl-[acp] + H2O (R04965, EC 4.2.1.59). Catalysed by 3-hydroxyacyl-[acyl-carrier-protein] dehydratase: fabZ.
(20) trans-Dodec-2-enoyl-[acp] <=> Dodecanoyl-[acyl-carrier protein]. Reaction R04724 or R04725.
(21) Dodecanoyl-[acyl-carrier protein] + Malonyl-[acyl-carrier protein] => 3-Oxotetradecanoyl-[acp]. Dodecanoyl-[acyl-carrier protein] + Malonyl-[acyl-carrier protein] <=> 3-Oxotetradecanoyl-[acp] + CO2 + Acyl-carrier protein (R04726, EC 2.3.1.179). Catalysed by 3-oxoacyl-[acyl-carrier-protein] synthase II: YBT1520_05495.
(22) 3-Oxotetradecanoyl-[acp] <=> (3R)-3-Hydroxytetradecanoyl-[acyl-carrier protein]. (3R)-3-Hydroxytetradecanoyl-[acyl-carrier protein] + NADP+ <=> 3-Oxotetradecanoyl-[acp] + NADPH + H+ (R04566, EC 1.1.1.100). Catalysed by 3-oxoacyl-[acyl-carrier protein] reductase: fabG.
(23) (3R)-3-Hydroxytetradecanoyl-[acyl-carrier protein] <=> trans-Tetradec-2-enoyl-[acp]. (3R)-3-Hydroxytetradecanoyl-[acyl-carrier protein] <=> trans-Tetradec-2-enoyl-[acp] + H2O (R04568, EC 4.2.1.59). Catalysed by 3-hydroxyacyl-[acyl-carrier-protein] dehydratase: fabZ.
(24) trans-Tetradec-2-enoyl-[acp] <=> Tetradecanoyl-[acp]. Reaction R04966 or R04967.
(25) Tetradecanoyl-[acp] + Malonyl-[acyl-carrier protein] => 3-Oxohexadecanoyl-[acp]. Tetradecanoyl-[acp] + Malonyl-[acyl-carrier protein] <=> 3-Oxohexadecanoyl-[acp] + CO2 + Acyl-carrier protein (R04968, EC 2.3.1.179). Catalysed by 3-oxoacyl-[acyl-carrier-protein] synthase II: YBT1520_05495.
(26) 3-Oxohexadecanoyl-[acp] <=> (3R)-3-Hydroxypalmitoyl-[acyl-carrier protein]. (3R)-3-Hydroxypalmitoyl-[acyl-carrier protein] + NADP+ <=> 3-Oxohexadecanoyl-[acp] + NADPH + H+ (R04543, EC 1.1.1.100). Catalysed by 3-oxoacyl-[acyl-carrier protein] reductase: fabG.
(27) (3R)-3-Hydroxypalmitoyl-[acyl-carrier protein] <=> trans-Hexadec-2-enoyl-[acp]. (3R)-3-Hydroxypalmitoyl-[acyl-carrier protein] <=> trans-Hexadec-2-enoyl-[acp] + H2O (R04544, EC 4.2.1.59). Catalysed by 3-hydroxyacyl-[acyl-carrier-protein] dehydratase: fabZ.
(28) trans-Hexadec-2-enoyl-[acp] <=> Hexadecanoyl-[acp]. Reaction R04969 or R04970.

Further reactions
Acetyl-CoA <=> Malonyl-CoA. ATP + Acetyl-CoA + HCO3- <=> ADP + Orthophosphate + Malonyl-CoA (R00742, EC 6.4.1.2). Catalysed by acetyl-CoA carboxylase, biotin carboxylase subunit: YBT1520_17135, YBT1520_22250; acetyl-CoA carboxylase carboxyl transferase subunit alpha: YBT1520_24300; acetyl-CoA carboxylase carboxyl transferase subunit beta: YBT1520_24305; acetyl-CoA carboxylase biotin carboxyl carrier protein: YBT1520_17130, YBT1520_22255.
Hexadecanoic acid => Palmitoyl-CoA. ATP + Hexadecanoic acid + CoA <=> AMP + Palmitoyl-CoA + Diphosphate (R01280, EC 6.2.1.3). Catalysed by long-chain-fatty-acid---CoA ligase: YBT1520_06225.
Acyl-[acyl-carrier protein] + Malonyl-[acyl-carrier protein] => 3-Oxoacyl-[acyl-carrier protein]. Acyl-[acyl-carrier protein] + Malonyl-[acyl-carrier protein] <=> 3-Oxoacyl-[acyl-carrier protein] + CO2 + Acyl-carrier protein (R02768, EC 2.3.1.179). Catalysed by 3-oxoacyl-[acyl-carrier-protein] synthase II: YBT1520_05495.
3-Oxoacyl-[acyl-carrier protein] <=> (3R)-3-Hydroxyacyl-[acyl-carrier protein]. (3R)-3-Hydroxyacyl-[acyl-carrier protein] + NADP+ <=> 3-Oxoacyl-[acyl-carrier protein] + NADPH + H+ (R02767, EC 1.1.1.100). Catalysed by 3-oxoacyl-[acyl-carrier protein] reductase: fabG.
(3R)-3-Hydroxyacyl-[acyl-carrier protein] <=> trans-2,3-Dehydroacyl-[acyl-carrier protein]. (3R)-3-Hydroxyacyl-[acyl-carrier protein] <=> trans-2,3-Dehydroacyl-[acyl-carrier protein] + H2O (R10208, EC 4.2.1.59). Catalysed by 3-hydroxyacyl-[acyl-carrier-protein] dehydratase: fabZ.
Hexadecanoyl-[acp] + Malonyl-[acyl-carrier protein] => 3-Oxostearoyl-[acp]. Hexadecanoyl-[acp] + Malonyl-[acyl-carrier protein] <=> 3-Oxostearoyl-[acp] + Acyl-carrier protein + CO2 (R07762, EC 2.3.1.179). Catalysed by 3-oxoacyl-[acyl-carrier-protein] synthase II: YBT1520_05495.
3-Oxostearoyl-[acp] <=> (3R)-3-Hydroxyoctadecanoyl-[acyl-carrier protein]. 3-Oxostearoyl-[acp] + NADPH + H+ <=> (3R)-3-Hydroxyoctadecanoyl-[acyl-carrier protein] + NADP+ (R07763, EC 1.1.1.100). Catalysed by 3-oxoacyl-[acyl-carrier protein] reductase: fabG.
(3R)-3-Hydroxyoctadecanoyl-[acyl-carrier protein] <=> (2E)-Octadecenoyl-[acp]. (3R)-3-Hydroxyoctadecanoyl-[acyl-carrier protein] <=> (2E)-Octadecenoyl-[acp] + H2O (R07764, EC 2.3.1.-, 4.2.1.-). Catalysed by 3-hydroxyacyl-[acyl-carrier-protein] dehydratase: fabZ.
Long-chain fatty acid => Long-chain acyl-CoA. ATP + Long-chain fatty acid + CoA <=> AMP + Diphosphate + Long-chain acyl-CoA (R00390, EC 6.2.1.3). Catalysed by long-chain-fatty-acid---CoA ligase: YBT1520_06225.

Name of this pathway: Fatty acid biosynthesis - Bacillus thuringiensis serovar kurstaki YBT-1520
KEGG pathway bthr00061
Class: Metabolism > Lipid metabolism

Modules complete in this genome
beta-Oxidation, acyl-CoA synthesis (M00086)
Fatty acid biosynthesis, elongation (M00083)
